One subsystem of pathway_annotated_M_model (cdalldorf/coralme), a genome-scale metabolic model of an organism or community that the file does not name: 5 reactions and 5 genes.
The model file names no subsystems; reactions are grouped by the subsystem or pathway that their identifiers have in BiGG, VMH, KEGG or MetaCyc, so a group may be only a fragment of its pathway.

- 3 Hydroxyphenylacetic acid [periplasm] + H+ [periplasm] -> 3 Hydroxyphenylacetic acid [cytosol] + H+ [cytosol]. HPA permease, encoded by G_PA14_10600.
- 3 Hydroxyphenylacetic acid + FADH2 + O2 -> 3-4-Dihydroxyphenylacetate + FAD + H2O + H+ in the cytosol. HPA monooxygenase (EC 1.14.13.3, 1.14.14.9, 1.5.1.36), encoded by G_PA14_10990 and G_PA14_11000.
- Phenylacetic acid [extracellular space] <-> Phenylacetic acid [periplasm]. Phenylacetic acid transport via outer membrane porin, encoded by G_PA14_10440.
- 4-Hydroxyphenylacetaldehyde + H2O + NAD+ -> 4-Hydroxyphenylacetate + 2 H+ + NADH in the cytosol. Aldehyde dehydrogenase  4 hydroxyphenylacetaldehyde  NAD (EC 1.2.1.53), no gene assigned.
- 5-Carboxy-2-oxohept-3-enedioate + H+ -> 2-Hydroxyhepta-2-4-dienedioate + CO2 in the cytosol. OPET decarboxylase (EC 4.1.1.68, 5.3.3.-), encoded by G_PA14_10640.

Subsystem: Aromatic Acid Breakdown